2-Oxocarboxylic acid metabolism - Lysobacter capsici
KEGG pathway lcp01210
Organism: Lysobacter capsici (Prokaryotes > Bacteria > other Gammaproteobacteria > Lysobacter)
Genes are placed on KEGG's reference pathway by orthology. The organism may not use every step.
Class: Pathway map

2-Oxocarboxylic acids, also called 2-oxo acids and alpha-keto acids, are the most elementary set of metabolites that includes pyruvate (2-oxopropanoate), 2-oxobutanoate, oxaloacetate (2-oxosuccinate) and 2-oxoglutarate. This diagram illustrates the architecture of chain extension and modification reaction modules for 2-oxocarboxylic acids. The chain extension module RM001 is a tricarboxylic pathway where acetyl-CoA derived carbon is used to extend the chain length by one. The chain modification modules RM002 (including RM032) and RM033, together with a reductive amination step (RC00006 or RC00036), generate basic and branched-chain amino acids, respectively. The modification module RM030 is used in the biosynthesis of glucosinolates, a class of plant secondary metabolites, for conversion to oxime followed by addition of thio-glucose moiety. Furthermore, the chain extension from 2-oxoadipate to 2-oxosuberate is followed by coenzyme B biosynthesis in methonogenic archaea.

Valine/isoleucine biosynthesis, pyruvate => valine / 2-oxobutanoate => isoleucine (module M00019, complete in this genome)
1) Pyruvate => (S)-2-Acetolactate. (S)-2-Acetolactate + CO2 <=> 2 Pyruvate (R00226, EC 2.2.1.6). Catalysed by acetolactate synthase I/II/III large subunit: ilvB (LC55x_0935), LC55x_3397; acetolactate synthase II small subunit: LC55x_0934.
2) (S)-2-Acetolactate <=> 3-Hydroxy-3-methyl-2-oxobutanoic acid (R05071, EC 1.1.1.86). Catalysed by ketol-acid reductoisomerase: ilvC (LC55x_0936).
3) 3-Hydroxy-3-methyl-2-oxobutanoic acid => (R)-2,3-Dihydroxy-3-methylbutanoate. (R)-2,3-Dihydroxy-3-methylbutanoate + NADP+ <=> 3-Hydroxy-3-methyl-2-oxobutanoic acid + NADPH + H+ (R04440, EC 1.1.1.86). Catalysed by ketol-acid reductoisomerase: ilvC.
Alternative to steps 2-3: (S)-2-Acetolactate => (R)-2,3-Dihydroxy-3-methylbutanoate. (R)-2,3-Dihydroxy-3-methylbutanoate + NADP+ <=> (S)-2-Acetolactate + NADPH + H+ (R04439, EC 1.1.1.86). Catalysed by ketol-acid reductoisomerase: ilvC.
4) (R)-2,3-Dihydroxy-3-methylbutanoate => 3-Methyl-2-oxobutanoic acid. (R)-2,3-Dihydroxy-3-methylbutanoate <=> 3-Methyl-2-oxobutanoic acid + H2O (R04441, EC 4.2.1.9). Catalysed by dihydroxy-acid dehydratase: ilvD (LC55x_0937).
5) 3-Methyl-2-oxobutanoic acid <=> L-Valine. L-Valine + 2-Oxoglutarate <=> 3-Methyl-2-oxobutanoic acid + L-Glutamate (R01214, EC 2.6.1.42). Catalysed by branched-chain amino acid aminotransferase: LC55x_0933, ilvE (LC55x_1141).
6) New starting compound: 2-Oxobutanoate => (S)-2-Aceto-2-hydroxybutanoate. Pyruvate + 2-Oxobutanoate <=> (S)-2-Aceto-2-hydroxybutanoate + CO2 (R08648, EC 2.2.1.6). Catalysed by acetolactate synthase I/II/III large subunit: ilvB, LC55x_3397; acetolactate synthase II small subunit: LC55x_0934.
7) (S)-2-Aceto-2-hydroxybutanoate <=> (R)-3-Hydroxy-3-methyl-2-oxopentanoate (R05069, EC 1.1.1.86). Catalysed by ketol-acid reductoisomerase: ilvC.
8) (R)-3-Hydroxy-3-methyl-2-oxopentanoate => (R)-2,3-Dihydroxy-3-methylpentanoate. (R)-2,3-Dihydroxy-3-methylpentanoate + NADP+ <=> (R)-3-Hydroxy-3-methyl-2-oxopentanoate + NADPH + H+ (R05068, EC 1.1.1.86). Catalysed by ketol-acid reductoisomerase: ilvC.
9) (R)-2,3-Dihydroxy-3-methylpentanoate => (S)-3-Methyl-2-oxopentanoic acid. (R)-2,3-Dihydroxy-3-methylpentanoate <=> (S)-3-Methyl-2-oxopentanoic acid + H2O (R05070, EC 4.2.1.9). Catalysed by dihydroxy-acid dehydratase: ilvD.
10) (S)-3-Methyl-2-oxopentanoic acid <=> L-Isoleucine. L-Isoleucine + 2-Oxoglutarate <=> (S)-3-Methyl-2-oxopentanoic acid + L-Glutamate (R02199, EC 2.6.1.42). Catalysed by branched-chain amino acid aminotransferase: LC55x_0933, ilvE.

Citrate cycle, first carbon oxidation, oxaloacetate => 2-oxoglutarate (module M00010, complete in this genome)
1) Oxaloacetate + Acetyl-CoA => Citrate. Citrate + CoA <=> Acetyl-CoA + H2O + Oxaloacetate (R00351, EC 2.3.3.1, 2.3.3.5). Catalysed by citrate synthase: gltA (LC55x_1030); 2-methylcitrate synthase: LC55x_3892.
2) Citrate => Isocitrate. Citrate <=> cis-Aconitate + H2O (R01325, EC 4.2.1.3). Catalysed by aconitate hydratase: acnA (LC55x_2504); aconitate hydratase 2 / 2-methylisocitrate dehydratase: acnB (LC55x_2513). Then: Isocitrate <=> cis-Aconitate + H2O (R01900, EC 4.2.1.3). Catalysed by aconitate hydratase: acnA; aconitate hydratase 2 / 2-methylisocitrate dehydratase: acnB. Alternatively: Citrate <=> Isocitrate (R01324, EC 4.2.1.3). Catalysed by aconitate hydratase: acnA; aconitate hydratase 2 / 2-methylisocitrate dehydratase: acnB.
3) Isocitrate => 2-Oxoglutarate. Isocitrate + NADP+ <=> Oxalosuccinate + NADPH + H+ (R01899, EC 1.1.1.42). Catalysed by isocitrate dehydrogenase: icd (LC55x_5693). Then: Oxalosuccinate <=> 2-Oxoglutarate + CO2 (R00268, EC 1.1.1.42). Catalysed by isocitrate dehydrogenase: icd. Alternatively: Isocitrate + NADP+ <=> 2-Oxoglutarate + CO2 + NADPH + H+ (R00267, EC 1.1.1.42). Catalysed by isocitrate dehydrogenase: icd. Alternatively: Isocitrate + NAD+ <=> 2-Oxoglutarate + CO2 + NADH + H+ (R00709, EC 1.1.1.41). Catalysed by isocitrate dehydrogenase (NAD+): LC55x_3503.

Ornithine biosynthesis, glutamate => ornithine (module M00028, complete in this genome)
1) L-Glutamate => N-Acetyl-L-glutamate. Acetyl-CoA + L-Glutamate <=> CoA + N-Acetyl-L-glutamate (R00259, EC 2.3.1.1). Catalysed by amino-acid N-acetyltransferase: LC55x_5480; bifunctional N-acetylglutamate synthase/kinase: argB (LC55x_3306).
2) N-Acetyl-L-glutamate => N-Acetyl-L-glutamate 5-phosphate. ATP + N-Acetyl-L-glutamate <=> ADP + N-Acetyl-L-glutamate 5-phosphate (R02649, EC 2.7.2.8). Catalysed by bifunctional N-acetylglutamate synthase/kinase: argB.
3) N-Acetyl-L-glutamate 5-phosphate => N-Acetyl-L-glutamate 5-semialdehyde. N-Acetyl-L-glutamate 5-semialdehyde + Orthophosphate + NADP+ <=> N-Acetyl-L-glutamate 5-phosphate + NADPH + H+ (R03443, EC 1.2.1.38). Catalysed by N-acetyl-gamma-glutamyl-phosphate reductase: argC (LC55x_3304).
4) N-Acetyl-L-glutamate 5-semialdehyde => N-Acetylornithine. N-Acetylornithine + 2-Oxoglutarate <=> N-Acetyl-L-glutamate 5-semialdehyde + L-Glutamate (R02283, EC 2.6.1.11). Catalysed by acetylornithine/N-succinyldiaminopimelate aminotransferase: LC55x_0976.
5) N-Acetylornithine => L-Ornithine. N-Acetylornithine + H2O <=> Acetate + L-Ornithine (R00669, EC 3.5.1.16). Catalysed by acetylornithine deacetylase: argE (LC55x_3307).

Leucine biosynthesis, 2-oxoisovalerate => 2-oxoisocaproate (module M00432, complete in this genome)
1) 3-Methyl-2-oxobutanoic acid + Acetyl-CoA => alpha-Isopropylmalate. alpha-Isopropylmalate + CoA <=> Acetyl-CoA + 3-Methyl-2-oxobutanoic acid + H2O (R01213, EC 2.3.3.13). Catalysed by 2-isopropylmalate synthase: leuA (LC55x_0931).
2) alpha-Isopropylmalate => (2R,3S)-3-Isopropylmalate. alpha-Isopropylmalate <=> 2-Isopropylmaleate + H2O (R03968, EC 4.2.1.33). Catalysed by 3-isopropylmalate/(R)-2-methylmalate dehydratase large subunit: leuC (LC55x_0929); 3-isopropylmalate/(R)-2-methylmalate dehydratase small subunit: leuD (LC55x_0928). Then: (2R,3S)-3-Isopropylmalate <=> 2-Isopropylmaleate + H2O (R04001, EC 4.2.1.33). Catalysed by 3-isopropylmalate/(R)-2-methylmalate dehydratase large subunit: leuC; 3-isopropylmalate/(R)-2-methylmalate dehydratase small subunit: leuD.
3) (2R,3S)-3-Isopropylmalate => 4-Methyl-2-oxopentanoate. (2R,3S)-3-Isopropylmalate + NAD+ <=> (2S)-2-Isopropyl-3-oxosuccinate + NADH + H+ (R04426, EC 1.1.1.85). Catalysed by 3-isopropylmalate dehydrogenase: leuB (LC55x_0927). Then: 4-Methyl-2-oxopentanoate + CO2 <=> (2S)-2-Isopropyl-3-oxosuccinate (R01652). Non-enzymatic.

Isoleucine biosynthesis, pyruvate => 2-oxobutanoate (module M00535, partly present)
1) Pyruvate => (R)-2-Methylmalate. Reaction R07399. No gene is listed for this step.
2) (R)-2-Methylmalate => 2-Methylmaleate. (R)-2-Methylmalate <=> 2-Methylmaleate + H2O (R03896, EC 4.2.1.35). Catalysed by 3-isopropylmalate/(R)-2-methylmalate dehydratase large subunit: leuC; 3-isopropylmalate/(R)-2-methylmalate dehydratase small subunit: leuD.
3) 2-Methylmaleate => D-erythro-3-Methylmalate. 2-Methylmaleate + H2O <=> D-erythro-3-Methylmalate (R03898, EC 4.2.1.35). Catalysed by 3-isopropylmalate/(R)-2-methylmalate dehydratase large subunit: leuC; 3-isopropylmalate/(R)-2-methylmalate dehydratase small subunit: leuD.
4) D-erythro-3-Methylmalate => 2-Oxobutanoate. 2-Oxobutanoate + CO2 + NADH + H+ <=> D-erythro-3-Methylmalate + NAD+ (R00994, EC 1.1.1.85). Catalysed by 3-isopropylmalate dehydrogenase: leuB.

Further reactions
4-Phospho-L-aspartate => L-Aspartate 4-semialdehyde. L-Aspartate 4-semialdehyde + Orthophosphate + NADP+ <=> 4-Phospho-L-aspartate + NADPH + H+ (R02291, EC 1.2.1.11). Catalysed by aspartate-semialdehyde dehydrogenase: asd (LC55x_3035).
2-Oxoglutarate <=> L-Glutamate. L-Alanine + 2-Oxoglutarate <=> Pyruvate + L-Glutamate (R00258, EC 2.6.1.2). Catalysed by alanine-synthesizing transaminase: LC55x_0590.
Links 2-Oxoglutarate + L-Phenylalanine and L-Glutamate + Phenylpyruvate. L-Phenylalanine + 2-Oxoglutarate <=> Phenylpyruvate + L-Glutamate (R00694, EC 2.6.1.1). Catalysed by aspartate aminotransferase: LC55x_3908.
Links 2-Oxoglutarate + L-Tyrosine and L-Glutamate + 3-(4-Hydroxyphenyl)pyruvate. L-Tyrosine + 2-Oxoglutarate <=> 3-(4-Hydroxyphenyl)pyruvate + L-Glutamate (R00734, EC 2.6.1.1). Catalysed by aspartate aminotransferase: LC55x_3908.
2-Oxoglutarate => Succinyl-CoA. 2-Oxoglutarate + CoA + NAD+ <=> Succinyl-CoA + CO2 + NADH + H+ (R08549, EC 1.2.1.105). Catalysed by 2-oxoglutarate dehydrogenase E1 component: sucA (LC55x_2869); dihydrolipoyl dehydrogenase: lpdA (LC55x_0771), lpdA (LC55x_2871); 2-oxoglutarate dehydrogenase E2 component (dihydrolipoamide succinyltransferase): sucB (LC55x_2870).
2-Oxoadipate => Glutaryl-CoA. 2-Oxoadipate + CoA + NAD+ <=> Glutaryl-CoA + CO2 + NADH + H+ (R01933, EC 1.2.1.-). Catalysed by dihydrolipoyl dehydrogenase: lpdA; 2-oxoglutarate dehydrogenase E2 component (dihydrolipoamide succinyltransferase): sucB.
Pyruvate => Acetyl-CoA. Pyruvate + CoA + NAD+ <=> Acetyl-CoA + CO2 + NADH + H+ (R00209, EC 1.2.1.104). Catalysed by pyruvate dehydrogenase E1 component: aceE (LC55x_0610); dihydrolipoyl dehydrogenase: lpdA; pyruvate dehydrogenase E2 component (dihydrolipoyllysine-residue acetyltransferase): aceF (LC55x_0769).
3-Methyl-2-oxobutanoic acid => 2-Methylpropanoyl-CoA. 3-Methyl-2-oxobutanoic acid + CoA + NAD+ <=> 2-Methylpropanoyl-CoA + CO2 + NADH + H+ (R01210, EC 1.2.1.25). Catalysed by 2-oxoisovalerate dehydrogenase E1 component subunit alpha: pdhA (LC55x_4444); 2-oxoisovalerate dehydrogenase E1 component subunit beta: LC55x_4445; dihydrolipoyl dehydrogenase: lpdA; 2-oxoisovalerate dehydrogenase E2 component (dihydrolipoyl transacylase): LC55x_4447; 2-oxoisovalerate dehydrogenase E1 component: LC55x_2167.
2-Oxobutanoate <=> (S)-2-Aminobutanoate. (S)-2-Aminobutanoate + 2-Oxoglutarate <=> 2-Oxobutanoate + L-Glutamate (R10991, EC 2.6.1.42). Catalysed by branched-chain amino acid aminotransferase: LC55x_0933, ilvE.
(S)-3-Methyl-2-oxopentanoic acid => (S)-2-Methylbutanoyl-CoA. (S)-3-Methyl-2-oxopentanoic acid + CoA + NAD+ <=> (S)-2-Methylbutanoyl-CoA + CO2 + NADH + H+ (R03171, EC 1.2.1.25). Catalysed by 2-oxoisovalerate dehydrogenase E1 component subunit alpha: pdhA; 2-oxoisovalerate dehydrogenase E1 component subunit beta: LC55x_4445; dihydrolipoyl dehydrogenase: lpdA; 2-oxoisovalerate dehydrogenase E2 component (dihydrolipoyl transacylase): LC55x_4447; 2-oxoisovalerate dehydrogenase E1 component: LC55x_2167.
Oxaloacetate <=> L-Aspartate. L-Aspartate + 2-Oxoglutarate <=> Oxaloacetate + L-Glutamate (R00355, EC 2.6.1.1). Catalysed by aspartate aminotransferase: LC55x_3908.
alpha-Isopropylmalate => (2R,3S)-3-Isopropylmalate. (2R,3S)-3-Isopropylmalate <=> alpha-Isopropylmalate (R10170, EC 4.2.1.33). Catalysed by 3-isopropylmalate/(R)-2-methylmalate dehydratase large subunit: leuC; 3-isopropylmalate/(R)-2-methylmalate dehydratase small subunit: leuD.
(2R,3S)-3-Isopropylmalate => 4-Methyl-2-oxopentanoate. (2R,3S)-3-Isopropylmalate + NAD+ <=> 4-Methyl-2-oxopentanoate + CO2 + NADH + H+ (R10052, EC 1.1.1.85). Catalysed by 3-isopropylmalate dehydrogenase: leuB.
4-Methyl-2-oxopentanoate <=> L-Leucine. L-Leucine + 2-Oxoglutarate <=> 4-Methyl-2-oxopentanoate + L-Glutamate (R01090, EC 2.6.1.42). Catalysed by branched-chain amino acid aminotransferase: LC55x_0933, ilvE.
4-Methyl-2-oxopentanoate => 3-Methylbutanoyl-CoA. 4-Methyl-2-oxopentanoate + CoA + NAD+ <=> 3-Methylbutanoyl-CoA + CO2 + NADH + H+ (R01651, EC 1.2.1.25). Catalysed by 2-oxoisovalerate dehydrogenase E1 component subunit alpha: pdhA; 2-oxoisovalerate dehydrogenase E1 component subunit beta: LC55x_4445; dihydrolipoyl dehydrogenase: lpdA; 2-oxoisovalerate dehydrogenase E2 component (dihydrolipoyl transacylase): LC55x_4447; 2-oxoisovalerate dehydrogenase E1 component: LC55x_2167.
2-(2'-Methylthio)ethylmalic acid <=> 3-(2'-Methylthio)ethylmalic acid (R08620, EC 4.2.1.170). Catalysed by 3-isopropylmalate/(R)-2-methylmalate dehydratase large subunit: leuC.
Links 2-Oxo-5-methylthiopentanoic acid and Homomethionine. 2-Oxo-5-methylthiopentanoic acid + L-Amino acid <=> Homomethionine + 2-Oxo acid (R08622, EC 2.6.1.-). Catalysed by branched-chain amino acid aminotransferase: LC55x_0933, ilvE.
2-(3'-Methylthio)propylmalic acid <=> 3-(3'-Methylthio)propylmalic acid (R08624, EC 4.2.1.170). Catalysed by 3-isopropylmalate/(R)-2-methylmalate dehydratase large subunit: leuC.
Links 2-Oxo-6-methylthiohexanoic acid and Dihomomethionine. 2-Oxo-6-methylthiohexanoic acid + L-Amino acid <=> Dihomomethionine + 2-Oxo acid (R08626, EC 2.6.1.-). Catalysed by branched-chain amino acid aminotransferase: LC55x_0933, ilvE.
2-(4'-Methylthio)butylmalic acid <=> 3-(4'-Methylthio)butylmalic acid (R08628, EC 4.2.1.170). Catalysed by 3-isopropylmalate/(R)-2-methylmalate dehydratase large subunit: leuC.
2-(5'-Methylthio)pentylmalic acid <=> 3-(5'-Methylthio)pentylmalic acid (R08634, EC 4.2.1.170). Catalysed by 3-isopropylmalate/(R)-2-methylmalate dehydratase large subunit: leuC.
2-(6'-Methylthio)hexylmalic acid <=> 3-(6'-Methylthio)hexylmalic acid (R08641, EC 4.2.1.170). Catalysed by 3-isopropylmalate/(R)-2-methylmalate dehydratase large subunit: leuC.
2-(7'-Methylthio)heptylmalic acid <=> 3-(7'-Methylthio)heptylmalic acid (R08645, EC 4.2.1.170). Catalysed by 3-isopropylmalate/(R)-2-methylmalate dehydratase large subunit: leuC.

Modules complete in this genome
Valine/isoleucine biosynthesis, pyruvate => valine / 2-oxobutanoate => isoleucine (M00019)
Ornithine biosynthesis, glutamate => ornithine (M00028)
Citrate cycle, first carbon oxidation, oxaloacetate => 2-oxoglutarate (M00010)
Citrate cycle, second carbon oxidation, 2-oxoglutarate => oxaloacetate (M00011)
Leucine biosynthesis, 2-oxoisovalerate => 2-oxoisocaproate (M00432)
Pyruvate oxidation, pyruvate => acetyl-CoA (M00307)
